One subsystem of SRR22360819_bin.13 (ParkinsonLab/Chicken_microbiome), a genome-scale metabolic model of an organism or community that the file does not name: 3 reactions and 1 gene.

1. L-Leucine:2-oxoglutarate aminotransferase, EC 2.6.1.42
   2-Oxoglutarate + L-Leucine <=> L-Glutamate + 4MOP  (cytosol)
   Genes: k141_38986_22221_21172
   KEGG R01090; MetaNetX MNXR96229

2. L-Valine:2-oxoglutarate aminotransferase, EC 2.6.1.42
   2-Oxoglutarate + L-Valine <=> L-Glutamate + 3-Methyl-2-oxobutanoate  (cytosol)
   Genes: k141_38986_22221_21172
   KEGG R01214; MetaNetX MNXR96230

3. L-Isoleucine:2-oxoglutarate aminotransferase, EC 2.6.1.42
   2-Oxoglutarate + L-Isoleucine <=> L-Glutamate + 3MOP  (cytosol)
   Genes: k141_38986_22221_21172
   KEGG R02199; MetaNetX MNXR96228

Subsystem: L-valine degradation III (oxidative Stickland reaction)